# De Novo Triacylglycerol Biosynthesis TG(16:0/18:3(6Z,9Z,12Z)/22:0) (SMP0074023, PW075039)

Organism: Bos taurus
Category: Metabolic

## Summary
A triglyceride (TG, triacylglycerol, TAG, or triacylglyceride) is an ester derived from glycerol and three fatty acids. Triglycerides are the main constituents of body fat in humans and other animals, as well as vegetable fat. They are also present in the blood to enable the bidirectional transference of adipose fat and blood glucose from the liver, and are a major component of human skin oils (Wikipedia). De novo biosynthesis of triglycerides is also known as the phosphatidic acid pathway, and it is mainly associated with the liver and adipose tissue. All membrane-localized enzymes are coloured dark green in the image. First, dihydroxyacetone phosphate (or glycerone phosphate) from glycolysis is used by the cytosolic enzyme glycerol-3-phosphate dehydrogenase [NAD(+)] to synthesize sn-glycerol 3-phosphate. Second, the mitochondrial outer membrane enzyme glycerol-3-phosphate acyltransferase esterifies an acyl-group to the sn-1 position of sn-glycerol 3-phosphate to form 1-acyl-sn-glycerol 3-phosphate (lysophosphatidic acid or LPA). The next three steps are localized to the endoplasmic reticulum membrane. The enzyme 1-acyl-sn-glycerol-3-phosphate acyltransferase converts LPA into phosphatidic acid (1,2-diacyl-sn-glycerol 3-phosphate) by esterifying an acyl-group to the sn-2 position of the glycerol backbone. Next, magnesium-dependent phosphatidate phosphatase catalyzes the conversion of phosphatidic acid into diacylglycerol. Last, the enzyme diacylglycerol O-acyltransferase synthesizes triacylglycerol from diacylglycerol and a fatty acyl-CoA.

## Reactions
1. NADH + Dihydroxyacetone phosphate + Hydrogen Ion => NAD + Glycerol 3-phosphate; enzyme: Glycerol-3-phosphate dehydrogenase [NAD(+)], cytoplasmic (GPD1)
2. Palmityl-CoA + Glycerol 3-phosphate => Coenzyme A + LPA(16:0/0:0); enzyme: Dihydroxyacetone phosphate acyltransferase (GNPAT)
3. Transport: LPA(16:0/0:0) [Mitochondrial Outer Membrane] => LPA(16:0/0:0) [Endoplasmic Reticulum Membrane]
4. LPA(16:0/0:0) + gamma-Linolenoyl-CoA => Coenzyme A + PA(16:0/18:3(6Z,9Z,12Z)); enzyme: 1-acyl-sn-glycerol-3-phosphate acyltransferase alpha (AGPAT1)
5. PA(16:0/18:3(6Z,9Z,12Z)) + Water => DG(16:0/18:3(6Z,9Z,12Z)/0:0) + Phosphate; enzyme: Lipin 1 (LPIN1)
6. DG(16:0/18:3(6Z,9Z,12Z)/0:0) + Docosanoyl-CoA => Coenzyme A + TG(16:0/18:3(6Z,9Z,12Z)/22:0); enzyme: Diacylglycerol O-acyltransferase 1 (DGAT1)

## Linked pathways
Glycolysis via Dihydroxyacetone phosphate

## Proteins
Glycerol-3-phosphate dehydrogenase [NAD(+)], cytoplasmic (GPD1, Q5EA88); Dihydroxyacetone phosphate acyltransferase (GNPAT, A4IF87); Lipin 1 (LPIN1, E1BPE8); Diacylglycerol O-acyltransferase 1 (DGAT1, Q8MK44); 1-acyl-sn-glycerol-3-phosphate acyltransferase alpha (AGPAT1, Q95JH2)

## Metabolites
Coenzyme A; DG(16:0/18:3(6Z,9Z,12Z)/0:0); Dihydroxyacetone phosphate; Docosanoyl-CoA; Glycerol 3-phosphate; Hydrogen Ion; LPA(16:0/0:0); NAD; NADH; PA(16:0/18:3(6Z,9Z,12Z)); Palmityl-CoA; Phosphate; TG(16:0/18:3(6Z,9Z,12Z)/22:0); Water; gamma-Linolenoyl-CoA